Pathway: Biosynthesis of secondary metabolites - Nitrosopumilus zosterae (part 2 of 2)
KEGG pathway nzt01110
Organism: Nitrosopumilus zosterae (Prokaryotes > Archaea > Nitrososphaerota > Nitrosopumilus)
The steps and any description are KEGG's general ones. This genome's genes are matched to them by orthology.

[Further reactions]
* Prephenate <=> Phenylpyruvate. Prephenate <=> Phenylpyruvate + H2O + CO2 (R01373, EC 4.2.1.51). Catalysed by prephenate dehydratase: NZOSNM25_000219.
* Phenylpyruvate <=> L-Phenylalanine. L-Phenylalanine + 2-Oxoglutarate <=> Phenylpyruvate + L-Glutamate (R00694, EC 2.6.1.1, 2.6.1.9). Catalysed by aspartate aminotransferase: NZOSNM25_001059, NZOSNM25_001466; histidinol-phosphate aminotransferase: NZOSNM25_000231.
* Siroheme <=> 12,18-Didecarboxysiroheme. Siroheme <=> 12,18-Didecarboxysiroheme + 2 CO2 (R12000, EC 4.1.1.111). Catalysed by siroheme decarboxylase: NZOSNM25_001504.
* L-Arogenate <=> L-Phenylalanine. L-Arogenate <=> L-Phenylalanine + H2O + CO2 (R00691, EC 4.2.1.51). Catalysed by prephenate dehydratase: NZOSNM25_000219.
* O-Acetyl-L-serine + Hydrogen sulfide <=> L-Cysteine. O-Acetyl-L-serine + Hydrogen sulfide <=> L-Cysteine + Acetate (R00897, EC 2.5.1.47). Catalysed by cysteine synthase: NZOSNM25_000273.
* L-Histidine => Hercynine. L-Histidine + 3 S-Adenosyl-L-methionine + H+ <=> Hercynine + 3 S-Adenosyl-L-homocysteine (R01169, EC 2.1.1.44). Catalysed by L-histidine Nalpha-methyltransferase: NZOSNM25_001344.
* trans,trans-Farnesyl diphosphate <=> all-trans-Octaprenyl diphosphate. trans,trans-Farnesyl diphosphate + 5 Isopentenyl diphosphate <=> all-trans-Octaprenyl diphosphate + 5 Diphosphate (R09248, EC 2.5.1.90). Catalysed by octaprenyl-diphosphate synthase: NZOSNM25_001755.
* Acetate <=> Acetyl-CoA. ATP + Acetate + CoA <=> AMP + Diphosphate + Acetyl-CoA (R00235, EC 6.2.1.1). Catalysed by acetyl-CoA synthetase: NZOSNM25_001058, NZOSNM25_001250.
* Malonyl-CoA <=> Dodecanoyl-[acyl-carrier protein]. Malonyl-CoA + Acetyl-CoA <=> Dodecanoyl-[acyl-carrier protein] (R11671). Catalysed by 3-oxoacyl-[acyl-carrier protein] reductase: NZOSNM25_001920.
* L-Aspartate <=> Oxaloacetate. L-Aspartate + 2-Oxoglutarate <=> Oxaloacetate + L-Glutamate (R00355, EC 2.6.1.1). Catalysed by aspartate aminotransferase: NZOSNM25_001059, NZOSNM25_001466.
* Oxaloacetate <=> Phosphoenolpyruvate. ATP + Oxaloacetate <=> ADP + Phosphoenolpyruvate + CO2 (R00341, EC 4.1.1.49). Catalysed by phosphoenolpyruvate carboxykinase (ATP): NZOSNM25_001646.
* Glycerone phosphate <=> sn-Glycerol 1-phosphate. sn-Glycerol 1-phosphate + NAD+ <=> Glycerone phosphate + NADH + H+ (R05679, EC 1.1.1.261). Catalysed by glycerol-1-phosphate dehydrogenase [NAD(P)+]: NZOSNM25_000081.
* sn-Glycerol 1-phosphate <=> 3-(O-Geranylgeranyl)-sn-glycerol 1-phosphate. Geranylgeranyl diphosphate + sn-Glycerol 1-phosphate <=> Diphosphate + 3-(O-Geranylgeranyl)-sn-glycerol 1-phosphate (R04158, EC 2.5.1.41). Catalysed by phosphoglycerol geranylgeranyltransferase: NZOSNM25_000007.
* 2,3-Bis-(O-geranylgeranyl)-sn-glycerol 1-phosphate <=> 2,3-Bis-(O-phytanyl)-sn-glycerol 1-phosphate. 2,3-Bis-(O-phytanyl)-sn-glycerol 1-phosphate + 8 NAD+ <=> 2,3-Bis-(O-geranylgeranyl)-sn-glycerol 1-phosphate + 8 NADH + 8 H+ (R10325, EC 1.3.1.101). Catalysed by digeranylgeranylglycerophospholipid reductase: NZOSNM25_001364.
* 2,3-Bis-(O-geranylgeranyl)-sn-glycerol 1-phosphate <=> 2,3-Bis-(O-phytanyl)-sn-glycerol 1-phosphate. 2,3-Bis-(O-phytanyl)-sn-glycerol 1-phosphate + 8 NADP+ <=> 2,3-Bis-(O-geranylgeranyl)-sn-glycerol 1-phosphate + 8 NADPH + 8 H+ (R10326, EC 1.3.1.101). Catalysed by digeranylgeranylglycerophospholipid reductase: NZOSNM25_001364.
* 2,3-Bis-(O-geranylgeranyl)-sn-glycerol 1-phosphate <=> 2,3-Bis-(O-phytanyl)-sn-glycerol 1-phosphate. 2,3-Bis-(O-phytanyl)-sn-glycerol 1-phosphate + Acceptor <=> 2,3-Bis-(O-geranylgeranyl)-sn-glycerol 1-phosphate + Reduced acceptor (R10331, EC 1.3.7.11). Catalysed by digeranylgeranylglycerophospholipid reductase: NZOSNM25_001364.
* Glycerone phosphate <=> sn-Glycerol 1-phosphate. sn-Glycerol 1-phosphate + NADP+ <=> Glycerone phosphate + NADPH + H+ (R05680, EC 1.1.1.261). Catalysed by glycerol-1-phosphate dehydrogenase [NAD(P)+]: NZOSNM25_000081.
* Pyruvate <=> Acetyl-CoA. 2 Reduced ferredoxin + Acetyl-CoA + CO2 + 2 H+ <=> 2 Oxidized ferredoxin + Pyruvate + CoA (R01196, EC 1.2.7.11). Catalysed by 2-oxoglutarate/2-oxoacid ferredoxin oxidoreductase subunit alpha: NZOSNM25_001609; 2-oxoglutarate/2-oxoacid ferredoxin oxidoreductase subunit beta: NZOSNM25_001608.
* 4-Coumarate <=> 4-Hydroxystyrene. 4-Coumarate <=> 4-Hydroxystyrene + CO2 (R02952, EC 4.1.1.102). Catalysed by flavin prenyltransferase: NZOSNM25_001166.
* L-Tyrosine <=> 3-(4-Hydroxyphenyl)pyruvate. L-Tyrosine + 2-Oxoglutarate <=> 3-(4-Hydroxyphenyl)pyruvate + L-Glutamate (R00734, EC 2.6.1.1, 2.6.1.9). Catalysed by aspartate aminotransferase: NZOSNM25_001059, NZOSNM25_001466; histidinol-phosphate aminotransferase: NZOSNM25_000231.
* 3-[(1-Carboxyvinyl)oxy]benzoate <=> 6-Amino-6-deoxyfutalosine. S-Adenosyl-L-methionine + 3-[(1-Carboxyvinyl)oxy]benzoate + H2O <=> 6-Amino-6-deoxyfutalosine + L-Methionine + HCO3- (R10667, EC 2.5.1.120). Catalysed by aminodeoxyfutalosine synthase: NZOSNM25_001199.
* Dehypoxanthine futalosine <=> Cyclic dehypoxanthine futalosine. Dehypoxanthine futalosine + S-Adenosyl-L-methionine <=> Cyclic dehypoxanthine futalosine + 5'-Deoxyadenosine + L-Methionine (R08588, EC 1.21.98.1). Catalysed by cyclic dehypoxanthinyl futalosine synthase: NZOSNM25_001458.
* Cyclic dehypoxanthine futalosine <=> 1,4-Dihydroxy-6-naphthoate. Cyclic dehypoxanthine futalosine <=> 1,4-Dihydroxy-6-naphthoate + Glycerone (R08589, EC 4.1.99.29). Catalysed by 5,8-dihydroxy-2-naphthoate synthase: NZOSNM25_001195.
* L-Valine <=> 3-Methyl-2-oxobutanoic acid. L-Valine + Pyruvate <=> 3-Methyl-2-oxobutanoic acid + L-Alanine (R01215, EC 2.6.1.66). Catalysed by alanine-synthesizing transaminase: NZOSNM25_001915.
* 2-Oxoglutarate <=> Succinyl-CoA. 2 Reduced ferredoxin + Succinyl-CoA + CO2 + 2 H+ <=> 2 Oxidized ferredoxin + 2-Oxoglutarate + CoA (R01197, EC 1.2.7.11, 1.2.7.3). Catalysed by 2-oxoglutarate/2-oxoacid ferredoxin oxidoreductase subunit alpha: NZOSNM25_001609; 2-oxoglutarate/2-oxoacid ferredoxin oxidoreductase subunit beta: NZOSNM25_001608.
* Heme <=> Heme O. Heme + H2O + trans,trans-Farnesyl diphosphate <=> Heme O + Diphosphate (R07411, EC 2.5.1.141). Catalysed by heme o synthase: NZOSNM25_000197, NZOSNM25_000615.
* 3-Phospho-D-glycerate <=> 3-Phospho-D-glyceroyl phosphate. ATP + 3-Phospho-D-glycerate <=> ADP + 3-Phospho-D-glyceroyl phosphate (R01512, EC 2.7.2.3). Catalysed by phosphoglycerate kinase: NZOSNM25_001517.
* 3-Phospho-D-glycerate <=> 3-Phosphonooxypyruvate. 3-Phospho-D-glycerate + NAD+ <=> 3-Phosphonooxypyruvate + NADH + H+ (R01513, EC 1.1.1.95). Catalysed by D-3-phosphoglycerate dehydrogenase / 2-oxoglutarate reductase: NZOSNM25_000544.
* L-Serine <=> Pyruvate. L-Serine <=> Pyruvate + Ammonia (R00220, EC 4.3.1.19). Catalysed by threonine dehydratase: NZOSNM25_001085.
* L-Serine <=> O-Phospho-L-serine. O-Phospho-L-serine + H2O <=> L-Serine + Orthophosphate (R00582, EC 3.1.3.3). Catalysed by phosphoserine phosphatase: NZOSNM25_001340.
* L-Homocysteine <=> L-Methionine. 5-Methyltetrahydrofolate + L-Homocysteine <=> Tetrahydrofolate + L-Methionine (R00946, EC 2.1.1.13). Catalysed by 5-methyltetrahydrofolate--homocysteine methyltransferase: NZOSNM25_000530, NZOSNM25_000531.
* 2-(2'-Methylthio)ethylmalic acid <=> 3-(2'-Methylthio)ethylmalic acid (R08620, EC 4.2.1.170). Catalysed by 3-isopropylmalate/(R)-2-methylmalate dehydratase large subunit: NZOSNM25_001598, NZOSNM25_001600.
* 2-Oxo-5-methylthiopentanoic acid <=> Homomethionine. 2-Oxo-5-methylthiopentanoic acid + L-Amino acid <=> Homomethionine + 2-Oxo acid (R08622, EC 2.6.1.-). Catalysed by branched-chain amino acid aminotransferase: NZOSNM25_001805, NZOSNM25_001891.
* D-Glycerate <=> 2-Phospho-D-glycerate. D-Glycerate + ATP <=> 2-Phospho-D-glycerate + ADP (R08572, EC 2.7.1.165). Catalysed by glycerate 2-kinase: NZOSNM25_000718.
* 2-Phospho-D-glycerate <=> Phosphoenolpyruvate. 2-Phospho-D-glycerate <=> Phosphoenolpyruvate + H2O (R00658, EC 4.2.1.11). Catalysed by enolase 1/2/3: NZOSNM25_001723.
* 2-Phospho-D-glycerate <=> 3-Phospho-D-glycerate (R01518, EC 5.4.2.11, 5.4.2.12). Catalysed by 2,3-bisphosphoglycerate-dependent phosphoglycerate mutase: NZOSNM25_001911; 2,3-bisphosphoglycerate-independent phosphoglycerate mutase: NZOSNM25_001476.
* Ammonia <=> L-Glutamine. L-Glutamine + H2O <=> L-Glutamate + Ammonia (R00256, EC 3.5.1.2, 6.3.5.5). Catalysed by carbamoyl-phosphate synthase large subunit: NZOSNM25_000795; carbamoyl-phosphate synthase small subunit: NZOSNM25_000794; phosphoribosylformylglycinamidine synthase subunit PurQ / glutaminase: NZOSNM25_001160.
* L-Proline <=> (S)-1-Pyrroline-5-carboxylate. L-Proline + Quinone <=> (S)-1-Pyrroline-5-carboxylate + Hydroquinone (R01253, EC 1.5.5.2). Catalysed by proline dehydrogenase: NZOSNM25_000442.
* ADP <=> ATP. ATP + NDP <=> ADP + Nucleoside triphosphate (R00331, EC 2.7.4.6). Catalysed by nucleoside-diphosphate kinase: NZOSNM25_001840.
* 2-Polyprenyl-6-methoxy-1,4-benzoquinone <=> 2-Polyprenyl-3-methyl-6-methoxy-1,4-benzoquinone. 2-Polyprenyl-6-methoxy-1,4-benzoquinone + S-Adenosyl-L-methionine <=> 2-Polyprenyl-3-methyl-6-methoxy-1,4-benzoquinone + S-Adenosyl-L-homocysteine (R08774). Catalysed by demethylmenaquinone methyltransferase / 2-methoxy-6-polyprenyl-1,4-benzoquinol methylase: NZOSNM25_000487.
* D-Fructose 1,6-bisphosphate <=> Glycerone phosphate + D-Glyceraldehyde 3-phosphate (R01068, EC 4.1.2.13). Catalysed by fructose 1,6-bisphosphate aldolase/phosphatase: NZOSNM25_000839; fructose-bisphosphate aldolase / 2-amino-3,7-dideoxy-D-threo-hept-6-ulosonate synthase: NZOSNM25_001459.
* D-Glyceraldehyde 3-phosphate <=> Glycerone phosphate (R01015, EC 5.3.1.1). Catalysed by triosephosphate isomerase (TIM): NZOSNM25_000930.
* D-Glyceraldehyde 3-phosphate <=> 3-Phospho-D-glyceroyl phosphate. D-Glyceraldehyde 3-phosphate + Orthophosphate + NAD+ <=> 3-Phospho-D-glyceroyl phosphate + NADH + H+ (R01061, EC 1.2.1.59). Catalysed by glyceraldehyde-3-phosphate dehydrogenase (NAD(P)+) (phosphorylating): NZOSNM25_001104.
* D-Glyceraldehyde 3-phosphate <=> 3-Phospho-D-glyceroyl phosphate. D-Glyceraldehyde 3-phosphate + Orthophosphate + NADP+ <=> 3-Phospho-D-glyceroyl phosphate + NADPH + H+ (R01063, EC 1.2.1.59). Catalysed by glyceraldehyde-3-phosphate dehydrogenase (NAD(P)+) (phosphorylating): NZOSNM25_001104.
* D-Glyceraldehyde 3-phosphate + D-Fructose 6-phosphate <=> D-Erythrose 4-phosphate + D-Xylulose 5-phosphate. D-Fructose 6-phosphate + D-Glyceraldehyde 3-phosphate <=> D-Erythrose 4-phosphate + D-Xylulose 5-phosphate (R01067, EC 2.2.1.1). Catalysed by transketolase: NZOSNM25_001740, NZOSNM25_001741.
* D-Glyceraldehyde 3-phosphate + Sedoheptulose 7-phosphate <=> D-Xylulose 5-phosphate + D-Ribose 5-phosphate. Sedoheptulose 7-phosphate + D-Glyceraldehyde 3-phosphate <=> D-Ribose 5-phosphate + D-Xylulose 5-phosphate (R01641, EC 2.2.1.1). Catalysed by transketolase: NZOSNM25_001740, NZOSNM25_001741.
* D-Ribose 5-phosphate <=> 5-Phospho-alpha-D-ribose 1-diphosphate. ATP + D-Ribose 5-phosphate <=> AMP + 5-Phospho-alpha-D-ribose 1-diphosphate (R01049, EC 2.7.6.1). Catalysed by ribose-phosphate pyrophosphokinase: NZOSNM25_000030.
* D-Ribose 5-phosphate <=> D-Ribulose 5-phosphate (R01056, EC 5.3.1.6). Catalysed by ribose 5-phosphate isomerase A: NZOSNM25_001851.
* D-Glyceraldehyde 3-phosphate + Sedoheptulose 7-phosphate <=> D-Erythrose 4-phosphate + D-Fructose 6-phosphate. Sedoheptulose 7-phosphate + D-Glyceraldehyde 3-phosphate <=> D-Erythrose 4-phosphate + D-Fructose 6-phosphate (R08575, EC 2.2.1.2). Catalysed by transaldolase: NZOSNM25_001739.
* D-Fructose 6-phosphate <=> D-Fructose 1,6-bisphosphate. D-Fructose 1,6-bisphosphate + H2O <=> D-Fructose 6-phosphate + Orthophosphate (R00762, EC 3.1.3.11). Catalysed by fructose 1,6-bisphosphate aldolase/phosphatase: NZOSNM25_000839.
* L-Aspartate 4-semialdehyde + 6-Deoxy-5-ketofructose 1-phosphate <=> 2-Amino-3,7-dideoxy-D-threo-hept-6-ulosonic acid. L-Aspartate 4-semialdehyde + 6-Deoxy-5-ketofructose 1-phosphate <=> 2-Amino-3,7-dideoxy-D-threo-hept-6-ulosonic acid + Hydroxypyruvaldehyde phosphate (R08568, EC 2.2.1.10). Catalysed by fructose-bisphosphate aldolase / 2-amino-3,7-dideoxy-D-threo-hept-6-ulosonate synthase: NZOSNM25_001459.
* 2-Amino-3,7-dideoxy-D-threo-hept-6-ulosonic acid <=> 3-Dehydroquinate. 2-Amino-3,7-dideoxy-D-threo-hept-6-ulosonic acid + H2O + NAD+ <=> 3-Dehydroquinate + Ammonia + NADH + H+ (R08569, EC 1.4.1.24). Catalysed by 3-dehydroquinate synthase II: NZOSNM25_001460.
* Indole <=> L-Tryptophan. L-Serine + Indole <=> L-Tryptophan + H2O (R00674, EC 4.2.1.20). Catalysed by tryptophan synthase alpha chain: NZOSNM25_000991; tryptophan synthase beta chain: NZOSNM25_000992.
* L-Arginine <=> Agmatine. L-Arginine <=> Agmatine + CO2 (R00566, EC 4.1.1.19). Catalysed by arginine decarboxylase: NZOSNM25_000651.
* Agmatine <=> Putrescine. Agmatine + H2O <=> Putrescine + Urea (R01157, EC 3.5.3.11). Catalysed by agmatinase: NZOSNM25_000440, NZOSNM25_000979.
* Prephenate <=> 3-(4-Hydroxyphenyl)pyruvate. Prephenate + NAD+ <=> 3-(4-Hydroxyphenyl)pyruvate + CO2 + NADH + H+ (R01728, EC 1.3.1.12). Catalysed by prephenate dehydrogenase: NZOSNM25_001467.
* Isocitrate <=> 2-Oxoglutarate. Isocitrate + NAD+ <=> 2-Oxoglutarate + CO2 + NADH + H+ (R00709, EC 1.1.1.41). Catalysed by isocitrate dehydrogenase (NAD+): NZOSNM25_000405.
* D-Glucose 1-phosphate <=> alpha-D-Glucose 6-phosphate (R00959, EC 5.4.2.2). Catalysed by phosphomannomutase / phosphoglucomutase: NZOSNM25_001844.
* alpha-D-Glucose 6-phosphate <=> beta-D-Glucose 6-phosphate (R02739, EC 5.3.1.9). Catalysed by glucose/mannose-6-phosphate isomerase: NZOSNM25_001937.
* alpha-D-Glucose 6-phosphate <=> beta-D-Fructose 6-phosphate (R02740, EC 5.3.1.9). Catalysed by glucose/mannose-6-phosphate isomerase: NZOSNM25_001937.
* alpha-D-Glucose 6-phosphate <=> D-Fructose 6-phosphate (R13199, EC 5.3.1.9). Catalysed by glucose/mannose-6-phosphate isomerase: NZOSNM25_001937.
* D-Glucose 1-phosphate <=> D-Glucose 6-phosphate (R08639, EC 5.4.2.2). Catalysed by phosphomannomutase / phosphoglucomutase: NZOSNM25_001844.
* D-Glucose 6-phosphate <=> D-Fructose 6-phosphate (R00771, EC 5.3.1.9). Catalysed by glucose/mannose-6-phosphate isomerase: NZOSNM25_001937.
* D-Glucose 6-phosphate <=> 1D-myo-Inositol 3-phosphate (R07324, EC 5.5.1.4). Catalysed by myo-inositol-1-phosphate synthase: NZOSNM25_001348.
* 1D-myo-Inositol 3-phosphate <=> myo-Inositol. 1D-myo-Inositol 3-phosphate + H2O <=> myo-Inositol + Orthophosphate (R01187, EC 3.1.3.25). Catalysed by myo-inositol-1(or 4)-monophosphatase: NZOSNM25_001774.
* Succinate <=> Succinyl-CoA. ATP + Succinate + CoA <=> ADP + Orthophosphate + Succinyl-CoA (R00405, EC 6.2.1.5). Catalysed by succinyl-CoA synthetase alpha subunit: NZOSNM25_000690; succinyl-CoA synthetase beta subunit: NZOSNM25_000689.
* Succinate <=> Fumarate. Quinone + Succinate <=> Hydroquinone + Fumarate (R02164, EC 1.3.5.1). Catalysed by succinate dehydrogenase flavoprotein subunit: NZOSNM25_001797; succinate dehydrogenase iron-sulfur subunit: NZOSNM25_001794; succinate dehydrogenase cytochrome b subunit: NZOSNM25_001796; succinate dehydrogenase membrane anchor subunit: NZOSNM25_001795.
* L-Threonine <=> 2-Oxobutanoate. L-Threonine <=> 2-Oxobutanoate + Ammonia (R00996, EC 4.3.1.19). Catalysed by threonine dehydratase: NZOSNM25_001085.
* Aminofructose 6-phosphate <=> Iminoerythrose 4-phosphate. Aminofructose 6-phosphate + D-Ribose 5-phosphate <=> Iminoerythrose 4-phosphate + Sedoheptulose 7-phosphate (R06590, EC 2.2.1.1). Catalysed by transketolase: NZOSNM25_001740, NZOSNM25_001741.
* AMP <=> ADP. ATP + AMP <=> 2 ADP (R00127, EC 2.7.4.3). Catalysed by adenylate kinase: NZOSNM25_001635; adenylate kinase: NZOSNM25_000254.
* IMP <=> Xanthosine 5'-phosphate. IMP + NAD+ + H2O <=> Xanthosine 5'-phosphate + NADH + H+ (R01130, EC 1.1.1.205). Catalysed by IMP dehydrogenase: NZOSNM25_000217.
* Sulfate <=> Adenylyl sulfate. ATP + Sulfate <=> Diphosphate + Adenylyl sulfate (R00529, EC 2.7.7.4). Catalysed by sulfate adenylyltransferase: NZOSNM25_002061.
* L-Asparagine <=> L-Aspartate. ATP + L-Aspartate + L-Glutamine + H2O <=> AMP + Diphosphate + L-Asparagine + L-Glutamate (R00578, EC 6.3.5.4). Catalysed by asparagine synthase (glutamine-hydrolysing): NZOSNM25_000322, NZOSNM25_000964.
* Ethanol <=> Acetaldehyde. Ethanol + NAD+ <=> Acetaldehyde + NADH + H+ (R00754, EC 1.1.1.1). Catalysed by alcohol dehydrogenase, propanol-preferring: NZOSNM25_000634, NZOSNM25_001492.
* 5-Phosphoribosylamine <=> 5-Phospho-alpha-D-ribose 1-diphosphate. 5-Phosphoribosylamine + Diphosphate + L-Glutamate <=> L-Glutamine + 5-Phospho-alpha-D-ribose 1-diphosphate + H2O (R01072, EC 2.4.2.14). Catalysed by amidophosphoribosyltransferase: NZOSNM25_001158.
* L-Leucine <=> 4-Methyl-2-oxopentanoate. L-Leucine + 2-Oxoglutarate <=> 4-Methyl-2-oxopentanoate + L-Glutamate (R01090, EC 2.6.1.42). Catalysed by branched-chain amino acid aminotransferase: NZOSNM25_001805, NZOSNM25_001891.
* 5-Phosphoribosylamine <=> 5'-Phosphoribosylglycinamide. ATP + 5-Phosphoribosylamine + Glycine <=> ADP + Orthophosphate + 5'-Phosphoribosylglycinamide (R04144, EC 6.3.4.13). Catalysed by phosphoribosylamine---glycine ligase: NZOSNM25_000685.
* 5'-Phosphoribosylglycinamide <=> 5'-Phosphoribosyl-N-formylglycinamide. 10-Formyltetrahydrofolate + 5'-Phosphoribosylglycinamide <=> Tetrahydrofolate + 5'-Phosphoribosyl-N-formylglycinamide (R04325, EC 2.1.2.2). Catalysed by phosphoribosylglycinamide formyltransferase 1: NZOSNM25_000680.
* 5'-Phosphoribosyl-N-formylglycinamide <=> 2-(Formamido)-N1-(5'-phosphoribosyl)acetamidine. ATP + 5'-Phosphoribosyl-N-formylglycinamide + L-Glutamine + H2O <=> ADP + Orthophosphate + 2-(Formamido)-N1-(5'-phosphoribosyl)acetamidine + L-Glutamate (R04463, EC 6.3.5.3). Catalysed by phosphoribosylformylglycinamidine synthase subunit PurS: NZOSNM25_001161; phosphoribosylformylglycinamidine synthase subunit PurQ / glutaminase: NZOSNM25_001160; phosphoribosylformylglycinamidine synthase subunit PurL: NZOSNM25_001159.
* 2-(Formamido)-N1-(5'-phosphoribosyl)acetamidine <=> Aminoimidazole ribotide. ATP + 2-(Formamido)-N1-(5'-phosphoribosyl)acetamidine <=> ADP + Orthophosphate + Aminoimidazole ribotide (R04208, EC 6.3.3.1). Catalysed by phosphoribosylformylglycinamidine cyclo-ligase: NZOSNM25_001410.
* Aminoimidazole ribotide <=> 5-Carboxyamino-1-(5-phospho-D-ribosyl)imidazole. ATP + Aminoimidazole ribotide + HCO3- <=> ADP + Orthophosphate + 5-Carboxyamino-1-(5-phospho-D-ribosyl)imidazole (R07404, EC 6.3.4.18). Catalysed by 5-(carboxyamino)imidazole ribonucleotide synthase: NZOSNM25_001087.
* 5-Carboxyamino-1-(5-phospho-D-ribosyl)imidazole <=> 1-(5-Phospho-D-ribosyl)-5-amino-4-imidazolecarboxylate (R07405, EC 5.4.99.18). Catalysed by 5-(carboxyamino)imidazole ribonucleotide mutase: NZOSNM25_001086.
* 1-(5-Phospho-D-ribosyl)-5-amino-4-imidazolecarboxylate <=> 1-(5'-Phosphoribosyl)-5-amino-4-(N-succinocarboxamide)-imidazole. ATP + 1-(5-Phospho-D-ribosyl)-5-amino-4-imidazolecarboxylate + L-Aspartate <=> ADP + Orthophosphate + 1-(5'-Phosphoribosyl)-5-amino-4-(N-succinocarboxamide)-imidazole (R04591, EC 6.3.2.6). Catalysed by phosphoribosylaminoimidazole-succinocarboxamide synthase: NZOSNM25_001154.
* 1-(5'-Phosphoribosyl)-5-amino-4-(N-succinocarboxamide)-imidazole <=> 1-(5'-Phosphoribosyl)-5-amino-4-imidazolecarboxamide. 1-(5'-Phosphoribosyl)-5-amino-4-(N-succinocarboxamide)-imidazole <=> Fumarate + 1-(5'-Phosphoribosyl)-5-amino-4-imidazolecarboxamide (R04559, EC 4.3.2.2). Catalysed by adenylosuccinate lyase: NZOSNM25_000323.
* 1-(5'-Phosphoribosyl)-5-amino-4-imidazolecarboxamide <=> 1-(5'-Phosphoribosyl)-5-formamido-4-imidazolecarboxamide. Formate + ATP + 1-(5'-Phosphoribosyl)-5-amino-4-imidazolecarboxamide <=> ADP + Orthophosphate + 1-(5'-Phosphoribosyl)-5-formamido-4-imidazolecarboxamide (R06975, EC 6.3.4.23). Catalysed by 5-formaminoimidazole-4-carboxamide-1-(beta)-D-ribofuranosyl 5'-monophosphate synthetase: NZOSNM25_001050, NZOSNM25_001167.
* 2-Octaprenyl-6-methoxy-1,4-benzoquinone <=> 2-Octaprenyl-3-methyl-6-methoxy-1,4-benzoquinone. 2-Octaprenyl-6-methoxy-1,4-benzoquinone + S-Adenosyl-L-methionine <=> 2-Octaprenyl-3-methyl-6-methoxy-1,4-benzoquinone + S-Adenosyl-L-homocysteine (R04990). Catalysed by demethylmenaquinone methyltransferase / 2-methoxy-6-polyprenyl-1,4-benzoquinol methylase: NZOSNM25_000487.
* D-Fructose <=> D-Fructose 6-phosphate. ATP + D-Fructose <=> ADP + D-Fructose 6-phosphate (R00760, EC 2.7.1.4). Catalysed by fructokinase: NZOSNM25_000210.

[Other genes on the map]
* NZOSNM25_000929: pyruvate, phosphate dikinase [K01006; EC 2.7.9.1]
* NZOSNM25_000521: [LysW]-aminoadipate/[LysW]-glutamate kinase [K05828; EC 2.7.2.17, 2.7.2.19]
* NZOSNM25_000522: N-acetyl-gamma-glutamyl-phosphate reductase [K05829; EC 1.2.1.103, 1.2.1.106]
* NZOSNM25_000520: acetylornithine/succinylornithine family transaminase [K05830; EC 2.6.1.118, 2.6.1.124]

[Modules complete in this genome]
* Valine/isoleucine biosynthesis, pyruvate => valine / 2-oxobutanoate => isoleucine (M00019)
* C10-C20 isoprenoid biosynthesis, bacteria (M00364)
* C10-C20 isoprenoid biosynthesis, archaea (M00365)
* Threonine biosynthesis, aspartate => homoserine => threonine (M00018)
* Leucine biosynthesis, 2-oxoisovalerate => 2-oxoisocaproate (M00432)
* C5 isoprenoid biosynthesis, mevalonate pathway, archaea (M00849)
* dTDP-L-Rha biosynthesis, Glc-1P => dTDP-L-Rha (M00793)
